45067.5 (emmamglass/PATHGENN): Fructose and mannose metabolism
Organism: Legionella lansingensis
13 reactions and 14 genes.
The model file names no subsystems; reactions are grouped by the subsystem or pathway that their identifiers have in BiGG, VMH, KEGG or MetaCyc, so a group may be only a fragment of its pathway.
Identifiers like dat:HRM2_08670 are KEGG genes, often of other species, which seem to stand in for this genome's matching genes.

reaction | equation | compartment | EC | gene rule | PMID
rxn06224_c: Protein-N(pai)-phosphohistidine:sugar N(pai)-phosphotransferase | D-Mannitol + Protein N-pros-phosphohistidine ⇌ 1-O-phosphonato-D-mannitol + Protein histidine | cytosol | 2.7.1.69 | dat:HRM2_08670 | -
rxn06348_c: Protein-N(pai)-phosphohistidine:sugar N(pai)-phosphotransferase | D-Fructose + Protein N-pros-phosphohistidine ⇌ D-fructose-1-phosphate + Protein histidine | cytosol | 2.7.1.69 | cthm:CFE_2021 | -
rxn38459_c: D-Fructose 1-phosphate D-glyceraldehyde-3-phosphate-lyase | D-fructose-1-phosphate ⇌ D-Glyceraldehyde + Glycerone-phosphate | cytosol | 4.1.2.13 | llg:44548918_00450 | -
rxn14044_c: L-fucose:NAD+ 1-oxidoreductase | L-Fucose + NAD ⇌ L-Fucono-1,5-lactone + NADH + H+ | cytosol | 1.1.1.122 | llg:44548918_01690 | -
rxn08113_c: D-Allose-6-Phosphate Aldose-Ketose-Isomerase | D-Allose 6-phosphate ⇌ Allulose 6-phosphate | cytosol | 5.3.1.- | pcay:FRD00_24375 | -
rxn00634_c: D-Glucitol:NAD+ 2-oxidoreductase | Sorbitol + NAD ⇌ NADH + H+ + D-Fructose | cytosol | 1.1.1.124, 1.1.1.138, 1.1.1.14 | pgm:PGRAT_19760 | -
rxn32658_c: ATP:D-fructose 6-phosphotransferase | ATP + D-Fructose ⇌ 6-O-phosphonato-beta-D-fructofuranose + ADP + H+ | cytosol | 2.7.1.1, 2.7.1.4 | micg:GJV80_01630 or bme:BMEI1779 | -
rxn15298_c: Diphosphate:Beta-D-Fructose-6-Phosphate 1-Phosphotransferase | PPi + 6-O-phosphonato-beta-D-fructofuranose ⇌ Phosphate + H+ + 1,6-di-O-phosphonato-beta-D-fructofuranose | cytosol | 2.7.1.90 | llg:44548918_01945 | -
rxn32684_c: D-mannose-6-phosphate aldose-ketose-isomerase | D-mannose-6-phosphate ⇌ 6-O-phosphonato-beta-D-fructofuranose | cytosol | 5.3.1.8 | llg:44548918_01794 | -
rxn15088_c: beta-D-Fructan fructohydrolase | Levan + H2O ⇌ D-Fructose | cytosol | 3.2.1.80 | marf:CJ739_2575 | -
rxn32754_c: D-Mannose 6-phosphate 1,6-phosphomutase | D-Mannose1-phosphate ⇌ D-mannose-6-phosphate | cytosol | 5.4.2.8 | llg:44548918_00390 | -
rxn33633_c: Mannose-1-Phosphate Guanylyltransferase | GTP + D-Mannose1-phosphate → PPi + GDP-mannose | cytosol | 2.7.7.13 | nde:NIDE3388 or llg:44548918_01794 | -
rxn38114_c: GDP-D-mannose 4,6-dehydratase | GDP-mannose → GDP-4-dehydro-D-rhamnose + H2O | cytosol | 4.2.1.47 | llg:44548918_01768 | -